Riboflavin metabolism in Secundilactobacillus odoratitofui DSM 19909 = JCM 15043
Subsystem of Lactobacillus odoratitofui DSM 19909 = JCM 15043 (Tjmoutinho/Lactobacillus), a genome-scale metabolic model of Secundilactobacillus odoratitofui DSM 19909 = JCM 15043. It holds 8 reactions and 8 genes.
The model file names no subsystems; reactions are grouped by the subsystem or pathway that their identifiers have in BiGG, VMH, KEGG or MetaCyc, so a group may be only a fragment of its pathway.

reaction | equation | compartment | EC | gene rule | PMID
D-ribulose 5-phosphate formate-lyase (L-3,4-dihydroxybutan-2-one 4-phosphate-forming) | D-Ribulose5-phosphate -> Formate + H+ + 3-4-dihydroxy-2-butanone4-phosphate | cytosol | 4.1.99.12 | (1423776_._3_._peg_._1327 or 1423776_._3_._peg_._1328) and (1423776_._3_._peg_._1327 or 1423776_._3_._peg_._1328) | -
5-amino-6-(D-ribitylamino)uracil butanedionetransferase | 4--1-D-Ribitylamino-5-aminouracil + 3-4-dihydroxy-2-butanone4-phosphate <-> 2 H2O + Phosphate + H+ + 6-7-Dimethyl-8--1-D-ribityllumazine | cytosol | 2.5.1.78 | 1423776_._3_._peg_._1330 | -
6,7-Dimethyl-8-(1-D-ribityl)lumazine:6,7-dimethyl-8-(1-D-ribityl)lumazine 2,3-butanediyltransferase | H+ + 2 6-7-Dimethyl-8--1-D-ribityllumazine -> Riboflavin + 4--1-D-Ribitylamino-5-aminouracil | cytosol | 2.5.1.9 | 1423776_._3_._peg_._1326 | -
ATP:riboflavin 5'-phosphotransferase | ATP + Riboflavin <-> ADP + FMN + H+ | cytosol | 2.7.1.26 | 1423776_._3_._peg_._2296 and 1423776_._3_._peg_._2296 | -
ATP:FMN adenylyltransferase | ATP + FMN -> PPi + FAD | cytosol | 2.7.7.2 | 1423776_._3_._peg_._2296 and 1423776_._3_._peg_._2296 | -
GTP 7,8-8,9-dihydrolase (diphosphate-forming) | 3 H2O + GTP -> PPi + Formate + 3 H+ + 2,5-Diamino-6-(5'-phosphoribosylamino)-4-pyrimidineone | cytosol | 3.5.4.25 | 1423776_._3_._peg_._1327 or 1423776_._3_._peg_._1328 | -
2,5-Diamino-6-hydroxy-4-(5-phosphoribosylamino)-pyrimidine 2-aminohydrolase | H2O + H+ + 2,5-Diamino-6-(5'-phosphoribosylamino)-4-pyrimidineone -> NH3 + 5-Amino-6--5-phosphoribosylaminouracil | cytosol | 3.5.4.26 | ((1423776_._3_._peg_._1324 or 1423776_._3_._peg_._1325) and (1423776_._3_._peg_._1324 or 1423776_._3_._peg_._1325)) or 1423776_._3_._peg_._1397 | -
5-amino-6-(5-phosphoribitylamino)uracil:NADP+ 1'-oxidoreductase | NADP + 5-Amino-6--5-phosphoribitylaminouracil <-> NADPH + H+ + 5-Amino-6--5-phosphoribosylaminouracil | cytosol | 1.1.1.193 | (1423776_._3_._peg_._1324 or 1423776_._3_._peg_._1325) or (1423776_._3_._peg_._1324 or 1423776_._3_._peg_._1325) | -